# Arginine biosynthesis - Kosakonia sp. CCTCC M2018092
KEGG pathway kot00220
Organism: Kosakonia sp. CCTCC M2018092 (Prokaryotes > Bacteria > Enterobacteria > Kosakonia)
Projected from a reference pathway through KEGG orthologs, so not all of it need apply to this organism.
Class: Metabolism > Amino acid metabolism

Ornithine biosynthesis, glutamate => ornithine (module M00028, complete in this genome)
(1) L-Glutamate => N-Acetyl-L-glutamate. Acetyl-CoA + L-Glutamate <=> CoA + N-Acetyl-L-glutamate (R00259, EC 2.3.1.1). Catalysed by amino-acid N-acetyltransferase: EH164_04080.
(2) N-Acetyl-L-glutamate => N-Acetyl-L-glutamate 5-phosphate. ATP + N-Acetyl-L-glutamate <=> ADP + N-Acetyl-L-glutamate 5-phosphate (R02649, EC 2.7.2.8). Catalysed by acetylglutamate kinase: argB (EH164_21755).
(3) N-Acetyl-L-glutamate 5-phosphate => N-Acetyl-L-glutamate 5-semialdehyde. N-Acetyl-L-glutamate 5-semialdehyde + Orthophosphate + NADP+ <=> N-Acetyl-L-glutamate 5-phosphate + NADPH + H+ (R03443, EC 1.2.1.38). Catalysed by N-acetyl-gamma-glutamyl-phosphate reductase: EH164_21760.
(4) N-Acetyl-L-glutamate 5-semialdehyde => N-Acetylornithine. N-Acetylornithine + 2-Oxoglutarate <=> N-Acetyl-L-glutamate 5-semialdehyde + L-Glutamate (R02283, EC 2.6.1.11). Catalysed by acetylornithine/N-succinyldiaminopimelate aminotransferase: EH164_01720.
(5) N-Acetylornithine => L-Ornithine. N-Acetylornithine + H2O <=> Acetate + L-Ornithine (R00669, EC 3.5.1.16). Catalysed by acetylornithine deacetylase: EH164_21765.

Arginine biosynthesis, ornithine => arginine (module M00844, complete in this genome)
(1) Carbamoyl phosphate + L-Ornithine => L-Citrulline. Carbamoyl phosphate + L-Ornithine <=> Orthophosphate + L-Citrulline (R01398, EC 2.1.3.3). Catalysed by ornithine carbamoyltransferase: argF (EH164_19745).
(2) L-Citrulline + L-Aspartate => N-(L-Arginino)succinate. ATP + L-Citrulline + L-Aspartate <=> AMP + Diphosphate + N-(L-Arginino)succinate (R01954, EC 6.3.4.5). Catalysed by argininosuccinate synthase: EH164_02540.
(3) N-(L-Arginino)succinate => L-Arginine + Fumarate. N-(L-Arginino)succinate <=> Fumarate + L-Arginine (R01086, EC 4.3.2.1). Catalysed by argininosuccinate lyase: EH164_21750.

Further reactions
- N-Acetyl-L-citrulline => L-Citrulline. N-Acetyl-L-citrulline + H2O <=> Acetate + L-Citrulline (R09107, EC 3.5.1.16). Catalysed by acetylornithine deacetylase: EH164_21765.
- Ammonia => L-Glutamine. ATP + L-Glutamate + Ammonia <=> ADP + Orthophosphate + L-Glutamine (R00253, EC 6.3.1.2). Catalysed by glutamine synthetase: EH164_22095.
- Ammonia <=> Carbamoyl phosphate. ATP + Ammonia + HCO3- <=> ADP + Carbamoyl phosphate + H2O (R00150, EC 2.7.2.2). Catalysed by carbamate kinase: arcC (EH164_06790).
- L-Glutamate <=> Ammonia. L-Glutamate + NADP+ + H2O <=> 2-Oxoglutarate + Ammonia + NADPH + H+ (R00248, EC 1.4.1.4). Catalysed by glutamate dehydrogenase (NADP+): EH164_12965.
- L-Glutamine => Ammonia. L-Glutamine + H2O <=> L-Glutamate + Ammonia (R00256, EC 3.5.1.2). Catalysed by glutaminase: EH164_12005.
- 2-Oxoglutarate => L-Glutamate. L-Alanine + 2-Oxoglutarate <=> Pyruvate + L-Glutamate (R00258, EC 2.6.1.2). Catalysed by alanine-synthesizing transaminase: EH164_07125.
- 2-Oxoglutarate => L-Glutamate. L-Aspartate + 2-Oxoglutarate <=> Oxaloacetate + L-Glutamate (R00355, EC 2.6.1.1). Catalysed by aspartate aminotransferase: EH164_14540.

Modules complete in this genome
- Ornithine biosynthesis, glutamate => ornithine (M00028)
- Arginine biosynthesis, ornithine => arginine (M00844)
